One subsystem of ecoli_k12_genome (kshitijtandon/fisabio-gapseq-workshop), a genome-scale metabolic model of an organism or community that the file does not name: 12 reactions and 14 genes.

1. (S)-malate:NAD+ oxidoreductase, EC 1.1.1.37
   NAD + L-Malate <-> H+ + NADH + Oxaloacetate  (cytosol)
   Genes: NP_417703.1
   KEGG R00342; MetaNetX MNXR101439

2. (S)-Lactate:NAD+ oxidoreductase, EC 1.1.1.27
   NAD + L-Lactate <-> H+ + Pyruvate + NADH  (cytosol)
   Genes: NP_414840.1 or NP_414841.1
   KEGG R00703; MetaNetX MNXR101040

3. Pyruvate:carbon-dioxide ligase (ADP-forming), EC 6.4.1.1
   Pyruvate + ATP + H2CO3 -> Phosphate + H+ + ADP + Oxaloacetate  (cytosol)
   KEGG R00344; MetaNetX MNXR102391

4. (R)-Methylmalonyl-CoA CoA-carbonylmutase, EC 5.4.99.2
   L-methylmalonyl-CoA <-> Succinyl-CoA  (cytosol)
   Genes: NP_417392.1
   KEGG R00833; MetaNetX MNXR101661

5. (S)-malate hydro-lyase (fumarate-forming), EC 4.2.1.2
   L-Malate <-> H2O + Fumarate  (cytosol)
   Genes: NP_416128.1 or NP_416129.1 or NP_418546.1 or NP_418562.4
   KEGG R01082; MetaNetX MNXR99705

6. fumarate reductase, EC 1.3.5.1
   Fumarate + Menaquinol 8 -> Succinate + Menaquinone 8  (cytosol)
   Genes: (NP_415251.1 or NP_415252.1 or NP_418578.1) and NP_418575.1 and NP_418576.1

7. succinate dehydrogenase (menaquinol 7:0 proton), EC 1.3.5.1
   Fumarate [cytosol] + mql7 [extracellular space] <-> Succinate [cytosol] + Menaquinone 7 [extracellular space]
   Genes: (NP_415251.1 or NP_415252.1 or NP_418578.1) and NP_418575.1 and NP_418576.1

8. fumarate reductase, EC 1.3.5.1
   Fumarate + 2-Demethylmenaquinol 8 -> Succinate + 2-Demethylmenaquinone 8  (cytosol)
   Genes: (NP_415251.1 or NP_415252.1 or NP_418578.1) and NP_418575.1 and NP_418576.1

9. fumarate reductase, EC 1.3.5.4
   Fumarate + Menaquinol6 -> Succinate + Menaquinone6  (cytosol)
   Genes: (NP_415251.1 or NP_418578.1) and NP_418575.1 and NP_418576.1

10. succinate dehydrogenase (methylmenaquinol 7: 0proton), EC 1.3.5.1
   Fumarate [cytosol] + methymenaquinol 7 [extracellular space] -> Succinate [cytosol] + methylmenaquinone 7 [extracellular space]
   Genes: (NP_415251.1 or NP_415252.1 or NP_418578.1) and NP_418575.1 and NP_418576.1

11. 3-Mercaptolactate:NAD+ oxidoreductase, EC 1.1.1.27
   NAD + 3-Mercaptolactate <-> H+ + NADH + Mercaptopyruvate  (cytosol)
   Genes: NP_414840.1 or NP_414841.1
   KEGG R03104; MetaNetX MNXR107949

12. methylmalonyl-CoA carboxy-lyase, EC 4.1.1.9
   H+ + L-methylmalonyl-CoA -> CO2 + Propionyl-CoA  (cytosol)
   Genes: NP_415613.1

Genes: NP_417703.1, NP_414840.1, NP_414841.1, NP_417392.1, NP_416128.1, NP_416129.1, NP_418546.1, NP_418562.4, NP_415251.1, NP_415252.1, NP_418578.1, NP_418575.1, NP_418576.1, NP_415613.1

Subsystem: PWY-8086-GS